Thiamine metabolism in Lactobacillus jensenii
Subsystem of Lactobacillus jensenii SJ-7A-US (Tjmoutinho/Lactobacillus), a genome-scale metabolic model of Lactobacillus jensenii. It holds 6 reactions and 5 genes.
The model file names no subsystems; reactions are grouped by the subsystem or pathway that their identifiers have in BiGG, VMH, KEGG or MetaCyc, so a group may be only a fragment of its pathway.

reaction | equation | compartment | EC | gene rule | PMID
ATP:thiamine diphosphotransferase | ATP + Thiamin <-> AMP + TPP + H+ | cytosol | 2.7.6.2 | 575607_._3_._peg_._112 | -
ATP:thiamin-phosphate phosphotransferase | ATP + H+ + Thiamine phosphate <-> ADP + TPP | cytosol | 2.7.4.16 | 575607_._3_._peg_._506 | -
Thiamin hydrolase | H2O + Thiamin -> H+ + Toxopyrimidine + 4-Methyl-5--2-hydroxyethyl-thiazole | cytosol | 3.5.99.2 | 575607_._3_._peg_._1276 | -
ATP:4-amino-5-hydroxymethyl-2-methylpyrimidine 5-phosphotransferase | ATP + Toxopyrimidine <-> ADP + H+ + 4-Amino-5-phosphomethyl-2-methylpyrimidine | cytosol | 2.7.1.49 | 575607_._3_._peg_._1352 | -
ATP:4-amino-2-methyl-5-phosphomethylpyrimidine phosphotransferase | ATP + H+ + 4-Amino-5-phosphomethyl-2-methylpyrimidine <-> ADP + 4-Amino-2-methyl-5-diphosphomethylpyrimidine | cytosol | 2.7.4.7 | 575607_._3_._peg_._1352 | -
1-Deoxy-D-xylulose-5-phosphate pyruvate-lyase (carboxylating) | Pyruvate + H+ + Glyceraldehyde3-phosphate -> CO2 + 1-deoxy-D-xylulose5-phosphate | cytosol | 2.2.1.7 | 575607_._3_._peg_._804 | -

Genes: 575607_._3_._peg_._1352, 575607_._3_._peg_._112, 575607_._3_._peg_._1276, 575607_._3_._peg_._804, 575607_._3_._peg_._506